One subsystem of blankName (saracardoso/Metabolic_Models), a genome-scale metabolic model of Homo sapiens: 87 reactions and 108 genes.

reaction | equation | compartment | EC | gene rule | PMID
MAR07654 | 5-pp-inspP5 + H2O -> H+ + myo-inositol-hexakisphosphate + Pi | nucleus | 2.7.4.21 | IP6K2 or PPIP5K2 or IP6K3 or PPIP5K1 or IP6K1 | - Closed in the default model.
MAR08800 | 1D-myo-inositol-1,3,4,6-tetrakisphosphate + ATP -> 1D-myo-inositol-1,3,4,5,6-pentakisphosphate + ADP + H+ | nucleus | 2.7.1.151 | IPMK | - Closed in the default model.
MAR08836 | 1D-myo-inositol-bisdiphosphate-tetrakisphosphate + 2 H2O -> 1D-myo-inositol-1,3,4,5,6-pentakisphosphate + H+ + Pi + PPi | nucleus | 2.7.4.21 | IP6K2 or PPIP5K2 or IP6K3 or PPIP5K1 or IP6K1 | - Closed in the default model.
MAR00663 | H2O + PI pool -> 1,2-diacylglycerol-LD-PI pool + H+ + inositol-1-phosphate | cytosol | 3.1.4.11 | PLCB4 or PLCH1 or PLCD4 or PLCL1 or PLCG1 or PLCB2 or PLCE1 or PLCZ1 or PLCH2 or PLCB3 or PLCL2 or PLCD3 or PLCB1 or PLCD1 or PLCG2 or PLCXD2 | 11509606, 7356635 Closed in the default model.
MAR04308 | inositol-1-phosphate -> glucose-6-phosphate | cytosol | 5.5.1.4 | ISYNA1 | 12941308 Closed in the default model.
MAR06572 | glucose-6-phosphate -> 1D-myo-inositol-3-phosphate | cytosol | 5.5.1.4 | ISYNA1 | - Closed in the default model.
MAR06571 | 1D-myo-inositol-3-phosphate + H2O -> inositol + Pi | cytosol | 3.1.3.25 | BPNT2 or IMPA1 or IMPA2 | - Closed in the default model.
MAR06539 | inositol + O2 -> glucuronate + H+ + H2O | cytosol | 1.13.99.1 | MIOX | 15504367, 2226462, 6822903 Closed in the default model.
MAR06540 | H2O + inositol-1-phosphate -> inositol + Pi | cytosol | 3.1.3.25 | BPNT2 or IMPA1 or IMPA2 | 1319157, 2829849, 2906139, 2999094 Closed in the default model.
MAR06542 | ATP + PI pool -> 1-phosphatidyl-1D-myo-inositol-3-phosphate + ADP + H+ | cytosol | 2.7.1.137 | PIK3C3 | - Closed in the default model.
MAR06543 | 1-phosphatidyl-1D-myo-inositol-3-phosphate + H2O -> PI pool + Pi | cytosol | 3.1.3.64 | MTMR12 or MTM1 | 7556092 Closed in the default model.
MAR06546 | ATP + PI pool -> 1-phosphatidyl-1D-myo-inositol-4-phosphate + ADP + H+ | cytosol | 2.7.1.67 | PI4K2B or PI4KB or PI4K2A or PI4KA | 7556092
MAR06547 | 1-phosphatidyl-1D-myo-inositol-4-phosphate + H2O -> PI pool + Pi | cytosol | 3.1.3.- | MTMR7 or PHPT1 or MTMR1 or MTMR2 or MTMR8 or TNS2 or NT5DC3 or FIG4 or PLPPR5 or NT5C or SGPP1 or CTDSPL2 or PTPRQ or MTMR6 or DUSP11 or PTPDC1 or PLPP7 or SGPP2 or MTMR14 or INPPL1 or PMPCA or INPP5F or NT5M or PLPP6 or SACM1L or MDP1 | 7556092 Closed in the default model.
MAR06579 | ATP + PI pool -> 1-phosphatidyl-1D-myo-inositol-5-phosphate + ADP + H+ | cytosol | 2.7.1.68 | PIP5K1B or PIP5K1A or PIP5KL1 or PIP5K1C | 9211928, 10231032, 11493657, 10358929
MAR06554 | 1-phosphatidyl-1D-myo-inositol-5-phosphate + ATP -> ADP + H+ + phosphatidylinositol-4,5-bisphosphate | cytosol | 2.7.1.149 | PIP4K2A or PIP4K2C or PIP4K2B | 9356448, 7567999, 11756679, 9295334, 7567999, 11756679, 9356448, 7556092 Closed in the default model.
MAR06552 | H2O + phosphatidylinositol-4,5-bisphosphate -> 1-phosphatidyl-1D-myo-inositol-4-phosphate + Pi | cytosol | 3.1.3.36 | SYNJ2 or OCRL or INPP5E or SYNJ1 or INPP5B | - Closed in the default model.
MAR06548 | 1-phosphatidyl-1D-myo-inositol-4-phosphate + ATP -> 1-phosphatidyl-1D-myo-inositol-3,4-bisphosphate + ADP + H+ | cytosol | 2.7.1.154 | (PIK3C2A and PIK3C2B) or PIK3C2G or PIK3R5 | -
MAR06549 | 1-phosphatidyl-1D-myo-inositol-3,4-bisphosphate + H2O -> 1-phosphatidyl-1D-myo-inositol-3-phosphate + Pi | cytosol | 3.1.3.66 | INPP4A or INPP4B | - Closed in the default model.
MAR06544 | 1-phosphatidyl-1D-myo-inositol-3-phosphate + ATP -> 1-phosphatidyl-myo-inositol-3,5-bisphosphate + ADP + H+ | cytosol | 2.7.1.150 | PIKFYVE | 9211928, 10231032, 11493657, 10358929 Closed in the default model.
MAR06545 | 1-phosphatidyl-myo-inositol-3,5-bisphosphate + H2O -> 1-phosphatidyl-1D-myo-inositol-3-phosphate + Pi | cytosol | 3.1.3.- | MTMR7 or PHPT1 or MTMR1 or MTMR2 or MTMR8 or TNS2 or NT5DC3 or FIG4 or PLPPR5 or NT5C or SGPP1 or CTDSPL2 or PTPRQ or MTMR6 or DUSP11 or PTPDC1 or PLPP7 or SGPP2 or MTMR14 or INPPL1 or PMPCA or INPP5F or ASB12 or NT5M or PLPP6 or SACM1L or MDP1 | - Closed in the default model.
MAR08813 | 1-phosphatidyl-1D-myo-inositol-3-phosphate + ATP -> 1-phosphatidyl-1D-myo-inositol-3,4-bisphosphate + ADP + H+ | cytosol | 2.7.1.68 | PIP5K1B or PIP5K1A or PIP5KL1 or PIP5K1C | - Closed in the default model.
MAR06550 | 1-phosphatidyl-1D-myo-inositol-3,4-bisphosphate + H2O -> 1-phosphatidyl-1D-myo-inositol-4-phosphate + Pi | cytosol | 3.1.3.67 | TPTE2 or PTEN | -
MAR06551 | 1-phosphatidyl-1D-myo-inositol-4-phosphate + ATP -> ADP + H+ + phosphatidylinositol-4,5-bisphosphate | cytosol | 2.7.1.68 | PIP5K1B or PIP5K1A or PIP5KL1 or PIP5K1C | - Closed in the default model.
MAR06553 | H2O + phosphatidylinositol-4,5-bisphosphate -> 1-phosphatidyl-1D-myo-inositol-5-phosphate + Pi | cytosol | 3.1.3.78 | PIP4P2 or PIP4P1 | - Closed in the default model.
MAR06583 | 1-phosphatidyl-1D-myo-inositol-5-phosphate + H2O -> PI pool + Pi | cytosol | 3.1.3.67 | TPTE2 or PTEN | 7556092, 9367831
MAR06587 | 1-phosphatidyl-1D-myo-inositol-5-phosphate + ATP -> 1-phosphatidyl-myo-inositol-3,5-bisphosphate + ADP + H+ | cytosol | 2.7.1.137 | PIK3C3 | 9211928, 9043658, 11493657, 10358929 Closed in the default model.
MAR08824 | 1-phosphatidyl-1D-myo-inositol-5-phosphate + ATP -> ADP + H+ + phosphatidylinositol-3,5-bisphosphate | cytosol | 2.7.1.137 | PIK3C3 | - Closed in the default model.
MAR06591 | H2O + phosphatidylinositol-3,5-bisphosphate -> 1-phosphatidyl-1D-myo-inositol-5-phosphate + Pi | cytosol | 3.1.3.- | MTMR7 or PHPT1 or MTMR1 or MTMR2 or MTMR8 or TNS2 or NT5DC3 or FIG4 or PLPPR5 or NT5C or SGPP1 or CTDSPL2 or PTPRQ or MTMR6 or DUSP11 or PTPDC1 or PLPP7 or SGPP2 or MTMR14 or INPPL1 or PMPCA or INPP5F or NT5M or PLPP6 or SACM1L or MDP1 | 7556092
MAR06595 | ATP + phosphatidylinositol-3,5-bisphosphate -> ADP + H+ + phosphatidylinositol-3,4,5-trisphosphate | cytosol | 2.7.1.68 | PIP5K1B or PIP5K1A or PIP5KL1 or PIP5K1C | 9211928, 10231032, 11493657, 10358929
MAR06556 | H2O + phosphatidylinositol-3,4,5-trisphosphate -> phosphatidylinositol-4,5-bisphosphate + Pi | cytosol | 3.1.3.67 | TPTE2 or PTEN | -
MAR06555 | ATP + phosphatidylinositol-4,5-bisphosphate -> ADP + H+ + phosphatidylinositol-3,4,5-trisphosphate | cytosol | 2.7.1.153 | (PIK3CA and PIK3R1) or PIK3CB or PIK3R2 or PIK3CG or PIK3R3 or HCST or PIK3R5 or PIK3CD or PIK3R6 | -
MAR06557 | H2O + phosphatidylinositol-3,4,5-trisphosphate -> 1-phosphatidyl-1D-myo-inositol-3,4-bisphosphate + Pi | cytosol | 3.1.3.- | MTMR7 or PHPT1 or MTMR1 or MTMR2 or MTMR8 or TNS2 or NT5DC3 or FIG4 or PLPPR5 or NT5C or SGPP1 or CTDSPL2 or PTPRQ or MTMR6 or DUSP11 or PTPDC1 or PLPP7 or SGPP2 or MTMR14 or INPPL1 or PMPCA or INPP5F or ASB12 or NT5M or PLPP6 or SACM1L or MDP1 | 7556092 Closed in the default model.
MAR06592 | 1-phosphatidyl-1D-myo-inositol-3,4-bisphosphate + ATP -> ADP + H+ + phosphatidylinositol-3,4,5-trisphosphate | cytosol | 2.7.1.68 | PIP5K1B or PIP5K1A or PIP5KL1 or PIP5K1C | 9211928, 10231032, 11493657, 10358929 Closed in the default model.
MAR06558 | H2O + phosphatidylinositol-3,4,5-trisphosphate -> phosphatidylinositol-3,5-bisphosphate + Pi | cytosol | 3.1.3.67 | TPTE2 or PTEN | 7556092
MAR06559 | H2O + phosphatidylinositol-4,5-bisphosphate -> 1,2-diacylglycerol-LD-PI pool + D-myo-inositol-1,4,5-trisphosphate + H+ | cytosol | 3.1.4.11 | PLCB4 or PLCH1 or PLCD4 or PLCL1 or PLCG1 or PLCB2 or PLCE1 or PLCZ1 or PLCH2 or PLCB3 or PLCL2 or PLCD3 or PLCB1 or PLCD1 or PLCG2 or PLCXD2 | - Closed in the default model.
MAR06560 | D-myo-inositol-1,4,5-trisphosphate + H2O -> 1D-myo-inositol-1,4-bisphosphate + Pi | cytosol | 3.1.3.56 | INPP5A or INPP5K or INPP5J | - Closed in the default model.
MAR06561 | 1D-myo-inositol-1,4-bisphosphate + H2O -> 1D-myo-inositol-4-phosphate + Pi | cytosol | 3.1.3.57 | INPP1 | - Closed in the default model.
MAR06562 | 1D-myo-inositol-4-phosphate + H2O -> inositol + Pi | cytosol | 3.1.3.25 | BPNT2 or IMPA1 or IMPA2 | - Closed in the default model.
MAR08806 | 1D-myo-inositol-1,4-bisphosphate + H2O -> inositol-1-phosphate + Pi | cytosol | - | - | - Closed in the default model.
MAR06563 | ATP + D-myo-inositol-1,4,5-trisphosphate -> 1D-myo-inositol-1,3,4,5-tetrakisphosphate + ADP + H+ | cytosol | 2.7.1.127 | ITPKC or ITPKA or ITPKB | -
MAR06564 | 1D-myo-inositol-1,3,4,5-tetrakisphosphate + H2O -> D-myo-inositol-1,4,5-trisphosphate + Pi | cytosol | 3.1.3.62 | MINPP1 | - Closed in the default model.
MAR06573 | ATP + D-myo-inositol-1,4,5-trisphosphate -> 1D-myo-inositol-1,4,5,6-tetrakisphosphate + ADP + H+ | cytosol | 2.7.1.151 | IPMK | - Closed in the default model.
MAR06574 | 1D-myo-inositol-1,4,5,6-tetrakisphosphate + ATP -> 1D-myo-inositol-1,3,4,5,6-pentakisphosphate + ADP + H+ | cytosol | 2.7.1.151 | IPMK | - Closed in the default model.
MAR06576 | 1D-myo-inositol-1,3,4,5,6-pentakisphosphate + ATP -> ADP + H+ + myo-inositol-hexakisphosphate | cytosol | 2.7.1.158 | IPPK | - Closed in the default model.
MAR07652 | ATP + myo-inositol-hexakisphosphate -> 5-pp-inspP5 + ADP | cytosol | 2.7.4.21 | IP6K2 or PPIP5K2 or IP6K3 or PPIP5K1 or IP6K1 | - Closed in the default model.
MAR07655 | 5-pp-inspP5 + H2O -> H+ + myo-inositol-hexakisphosphate + Pi | cytosol | 3.6.1.52 | NUDT10 or NUDT4 or NUDT11 or NUDT3 | - Closed in the default model.
MAR07656 | 5-pp-inspP5 + ATP -> 1D-myo-inositol-bisdiphosphate-tetrakisphosphate + ADP | cytosol | 2.7.4.24 | PPIP5K2 or PPIP5K1 | - Closed in the default model.
MAR08835 | 1D-myo-inositol-bisdiphosphate-tetrakisphosphate + 2 H2O -> 1D-myo-inositol-1,3,4,5,6-pentakisphosphate + H+ + Pi + PPi | cytosol | 2.7.4.21 | IP6K2 or PPIP5K2 or IP6K3 or PPIP5K1 or IP6K1 | - Closed in the default model.
MAR10067 | 1D-myo-inositol-1,3,4,5,6-pentakisphosphate + H2O -> 1D-myo-inositol-1,4,5,6-tetrakisphosphate + Pi | cytosol | - | IPMK | -
MAR10068 | 1D-myo-inositol-1,4,5,6-tetrakisphosphate + H2O -> D-myo-inositol-1,4,5-trisphosphate + Pi | cytosol | - | - | -
MAR06565 | 1D-myo-inositol-1,3,4,5-tetrakisphosphate + H2O -> 1D-myo-inositol-1,3,4-trisphosphate + Pi | cytosol | 3.1.3.56, 3.1.3.86 | INPP5A or INPP5K or INPP5D or INPP5J | -
MAR06566 | 1D-myo-inositol-1,3,4-trisphosphate + ATP -> 1D-myo-inositol-1,3,4,5-tetrakisphosphate + ADP + H+ | cytosol | 2.7.1.159 | ITPK1 | -
MAR06567 | 1D-myo-inositol-1,3,4-trisphosphate + ATP -> 1D-myo-inositol-1,3,4,6-tetrakisphosphate + ADP + H+ | cytosol | 2.7.1.159 | ITPK1 | -
MAR06568 | 1D-myo-inositol-1,3,4,6-tetrakisphosphate + ATP -> 1D-myo-inositol-1,3,4,5,6-pentakisphosphate + ADP + H+ | cytosol | 2.7.1.140 | IPMK | -
MAR06569 | 1D-myo-inositol-1,3,4-trisphosphate + H2O -> 1D-myo-inositol-3,4-bisphosphate + Pi | cytosol | 3.1.3.57 | INPP1 | - Closed in the default model.
MAR06570 | 1D-myo-inositol-3,4-bisphosphate + H2O -> 1D-myo-inositol-3-phosphate + Pi | cytosol | 3.1.3.66 | INPP4A or INPP4B | - Closed in the default model.
MAR08801 | 1D-myo-inositol-1,3,4-trisphosphate + H2O -> inositol-1,3-bisphosphate + Pi | cytosol | - | - | - Closed in the default model.
MAR08802 | H2O + inositol-1,3-bisphosphate -> inositol-1-phosphate + Pi | cytosol | - | MTM1 | - Closed in the default model.
MAR08822 | 1-phosphatidyl-1D-myo-inositol-4-phosphate + H2O -> 1,2-diacylglycerol-LD-PI pool + 1D-myo-inositol-1,4-bisphosphate + H+ | cytosol | 3.1.4.11 | PLCB4 or PLCH1 or PLCD4 or PLCL1 or PLCG1 or PLCB2 or PLCE1 or PLCZ1 or PLCH2 or PLCB3 or PLCL2 or PLCD3 or PLCB1 or PLCD1 or PLCG2 or PLCXD2 | - Closed in the default model.
MAR08815 | 1-phosphatidyl-1D-myo-inositol-3-phosphate + ATP -> ADP + H+ + phosphatidylinositol-3,5-bisphosphate | cytosol | 2.7.1.68 | PIP5K1B or PIP5K1A or PIP5KL1 or PIP5K1C | - Closed in the default model.
MAR06580 | ATP + PI pool -> 1-phosphatidyl-1D-myo-inositol-5-phosphate + ADP + H+ | Golgi apparatus | 2.7.1.68 | PIP5K1B or PIP5K1A or PIP5KL1 or PIP5K1C | 9211928, 10231032, 11493657, 10358929
MAR06584 | 1-phosphatidyl-1D-myo-inositol-5-phosphate + H2O -> PI pool + Pi | Golgi apparatus | 3.1.3.67 | TPTE2 or PTEN | 7556092, 9367831
MAR06581 | ATP + PI pool -> 1-phosphatidyl-1D-myo-inositol-5-phosphate + ADP + H+ | endoplasmic reticulum | 2.7.1.68 | PIP5K1B or PIP5K1A or PIP5KL1 or PIP5K1C | 9211928, 10231032, 11493657, 10358929
MAR06585 | 1-phosphatidyl-1D-myo-inositol-5-phosphate + H2O -> PI pool + Pi | endoplasmic reticulum | 3.1.3.67 | TPTE2 or PTEN | 7556092, 9367831
MAR08799 | 1D-myo-inositol-1,3,4,5-tetrakisphosphate + ATP -> 1D-myo-inositol-1,3,4,5,6-pentakisphosphate + ADP + H+ | nucleus | 2.7.1.151 | IPMK | - Closed in the default model.
MAR08803 | 1D-myo-inositol-1,4,5,6-tetrakisphosphate + ATP -> 1D-myo-inositol-1,3,4,5,6-pentakisphosphate + ADP + H+ | nucleus | 2.7.1.151 | IPMK | - Closed in the default model.
MAR08804 | ATP + D-myo-inositol-1,4,5-trisphosphate -> 1D-myo-inositol-1,4,5,6-tetrakisphosphate + ADP + H+ | nucleus | 2.7.1.151 | IPMK | - Closed in the default model.
MAR08805 | ATP + D-myo-inositol-1,4,5-trisphosphate -> 1D-myo-inositol-1,3,4,5-tetrakisphosphate + ADP + H+ | nucleus | 2.7.1.151 | IPMK | - Closed in the default model.
MAR08807 | H2O + phosphatidylinositol-3,4,5-trisphosphate -> phosphatidylinositol-4,5-bisphosphate + Pi | nucleus | 3.1.3.67 | PTEN | -
MAR08816 | ATP + phosphatidylinositol-4,5-bisphosphate -> ADP + H+ + phosphatidylinositol-3,4,5-trisphosphate | nucleus | - | PIK3CB or PIK3CG or PIK3CA or PIK3CD | - Closed in the default model.
MAR08808 | H2O + phosphatidylinositol-3,4,5-trisphosphate -> 1-phosphatidyl-1D-myo-inositol-3,4-bisphosphate + Pi | nucleus | - | INPPL1 or INPP5D | - Closed in the default model.
MAR08809 | 1-phosphatidyl-1D-myo-inositol-3,4-bisphosphate + H2O -> 1-phosphatidyl-1D-myo-inositol-4-phosphate + Pi | nucleus | - | MTM1 | - Closed in the default model.
MAR08819 | 1-phosphatidyl-1D-myo-inositol-4-phosphate + ATP -> 1-phosphatidyl-1D-myo-inositol-3,4-bisphosphate + ADP + H+ | nucleus | - | (PIK3C2A and PIK3C2B) or PIK3C2G | -
MAR08810 | 1-phosphatidyl-1D-myo-inositol-3,4-bisphosphate + H2O -> 1-phosphatidyl-1D-myo-inositol-3-phosphate + Pi | nucleus | - | INPP4A or INPP4B | - Closed in the default model.
MAR08812 | 1-phosphatidyl-1D-myo-inositol-3-phosphate + H2O -> PI pool + Pi | nucleus | - | MTM1 | - Closed in the default model.
MAR08829 | ATP + PI pool -> 1-phosphatidyl-1D-myo-inositol-3-phosphate + ADP + H+ | nucleus | - | PIK3C3 | - Closed in the default model.
MAR08814 | 1-phosphatidyl-1D-myo-inositol-3-phosphate + ATP -> 1-phosphatidyl-1D-myo-inositol-3,4-bisphosphate + ADP + H+ | nucleus | - | PIP5K1B or PIP5K1A or PIP5KL1 or PIP5K1C | - Closed in the default model.
MAR08811 | 1-phosphatidyl-1D-myo-inositol-3,4-bisphosphate + ATP -> ADP + H+ + phosphatidylinositol-3,4,5-trisphosphate | nucleus | - | PIP5K1B or PIP5K1A or PIP5KL1 or PIP5K1C | -
MAR08830 | ATP + PI pool -> 1-phosphatidyl-1D-myo-inositol-4-phosphate + ADP + H+ | nucleus | - | PI4K2B or PI4KB or PI4K2A or PI4KA | - Closed in the default model.
MAR08820 | 1-phosphatidyl-1D-myo-inositol-4-phosphate + H2O -> PI pool + Pi | nucleus | - | - | - Closed in the default model.
MAR08831 | ATP + PI pool -> 1-phosphatidyl-1D-myo-inositol-5-phosphate + ADP + H+ | nucleus | - | PIP5K1B or PIP5K1A or PIP5KL1 or PIP5K1C | - Closed in the default model.
MAR08826 | 1-phosphatidyl-1D-myo-inositol-5-phosphate + ATP -> ADP + H+ + phosphatidylinositol-4,5-bisphosphate | nucleus | - | PIP4K2A or PIP4K2C or PIP4K2B | - Closed in the default model.
MAR08817 | H2O + phosphatidylinositol-4,5-bisphosphate -> 1-phosphatidyl-1D-myo-inositol-4-phosphate + Pi | nucleus | - | SYNJ2 or OCRL or INPP5E or SYNJ1 or INPP5B | -
MAR08821 | 1-phosphatidyl-1D-myo-inositol-4-phosphate + ATP -> ADP + H+ + phosphatidylinositol-4,5-bisphosphate | nucleus | - | PIP5K1B or PIP5K1A or PIP5KL1 or PIP5K1C | - Closed in the default model.
MAR08818 | H2O + phosphatidylinositol-4,5-bisphosphate -> D-myo-inositol-1,4,5-trisphosphate + H+ + 1,2-diacylglycerol-LD-PI pool | nucleus | 3.1.4.11 | PLCB4 or PLCD4 or PLCG1 or PLCB2 or PLCE1 or PLCZ1 or PLCB3 or PLCD3 or PLCB1 or PLCD1 or PLCG2 | - Closed in the default model.
MAR08823 | 1-phosphatidyl-1D-myo-inositol-4-phosphate + H2O -> 1D-myo-inositol-1,4-bisphosphate + H+ + 1,2-diacylglycerol-LD-PI pool | nucleus | 3.1.4.11 | PLCB1 | - Closed in the default model.
MAR08833 | H2O + PI pool -> H+ + inositol-1-phosphate + 1,2-diacylglycerol-LD-PI pool | nucleus | 3.1.4.11 | PLCB1 | - Closed in the default model.

Genes: PLCB4, PLCH1, PLCD4, PLCL1, PLCG1, PLCB2, PLCE1, PLCZ1, PLCH2, PLCB3, PLCL2, PLCD3, PLCB1, PLCD1, PLCG2, PLCXD2, ISYNA1, MIOX, BPNT2, IMPA1, IMPA2, PIK3C3, MTMR12, MTM1, PIKFYVE, MTMR7, PHPT1, MTMR1, MTMR2, MTMR8, TNS2, NT5DC3, FIG4, PLPPR5, NT5C, SGPP1, CTDSPL2, PTPRQ, MTMR6, DUSP11, PTPDC1, PLPP7, SGPP2, MTMR14, INPPL1, PMPCA, INPP5F, ASB12, NT5M, PLPP6, SACM1L, MDP1, PI4K2B, PI4KB, PI4K2A, PI4KA, PIK3C2A, PIK3C2B, PIK3C2G, PIK3R5, INPP4A, INPP4B, TPTE2, PTEN, PIP5K1B, PIP5K1A, PIP5KL1, PIP5K1C, SYNJ2, OCRL, INPP5E, SYNJ1, INPP5B, PIP4P2, PIP4P1, PIP4K2A, PIP4K2C, PIP4K2B, PIK3CA, PIK3R1, PIK3CB, PIK3R2, PIK3CG, PIK3R3, HCST, PIK3CD, PIK3R6, INPP5A, INPP5K, INPP5J, INPP1, ITPKC, ITPKA, ITPKB, MINPP1, INPP5D, ITPK1, IPMK, IPPK, IP6K2, PPIP5K2, IP6K3, PPIP5K1, IP6K1, NUDT10, NUDT4, NUDT11, NUDT3

Subsystem: Inositol phosphate metabolism